Fatty acid biosynthesis in Streptobacillus moniliformis (strain ATCC 14647 / DSM 12112 / NCTC 10651 / 9901)
Subsystem of Path2Models BMID000000140331, a genome-scale metabolic model of Streptobacillus moniliformis (strain ATCC 14647 / DSM 12112 / NCTC 10651 / 9901). It holds 1 reaction and 2 genes.
The model assigns no subsystems; reactions are grouped by the KEGG pathway of their KEGG reaction, so a group may be only a fragment of its pathway. Arrows are two-way because the pipeline did not curate directions.

- diphosphate(3-) + AMP + palmitoyl-CoA <=> palmitate + CoA + ATP in the intracellular. Palmitate:CoA ligase (AMP-forming) (EC 6.2.1.12, 6.2.1.3), encoded by SMON_RS07380 [Smon_1448] or SMON_RS07385 [Smon_1449].